Cardiolipin Biosynthesis CL(14:0/15:0/a-15:0/17:0) (SMP0627488)

Organism: Rattus norvegicus
Category: Metabolite Pathway / Metabolic
Propagated by homology from SMP0199490

Summary:
Cardiolipin (CL) is an important component of the inner mitochondrial membrane where it constitutes about 20% of the total lipid composition. It is essential for the optimal function of numerous enzymes that are involved in mitochondrial energy metabolism (Wikipedia). Cardiolipin biosynthesis occurs mainly in the mitochondria, but there also exists an alternative synthesis route for CDP-diacylglycerol that takes place in the endoplasmic reticulum. This second route may supplement this pathway. All membrane-localized enzymes are coloured dark green in the image. First, dihydroxyacetone phosphate (or glycerone phosphate) from glycolysis is used by the cytosolic enzyme glycerol-3-phosphate dehydrogenase [NAD(+)] to synthesize sn-glycerol 3-phosphate. Second, the mitochondrial outer membrane enzyme glycerol-3-phosphate acyltransferase esterifies an acyl-group to the sn-1 position of sn-glycerol 3-phosphate to form 1-acyl-sn-glycerol 3-phosphate (lysophosphatidic acid or LPA). Third, the enzyme 1-acyl-sn-glycerol-3-phosphate acyltransferase converts LPA into phosphatidic acid (PA or 1,2-diacyl-sn-glycerol 3-phosphate) by esterifying an acyl-group to the sn-2 position of the glycerol backbone. PA is then transferred to the inner mitochondrial membrane to continue cardiolipin synthesis. Fourth, magnesium-dependent phosphatidate cytidylyltransferase catalyzes the conversion of PA into CDP-diacylglycerol. Fifth, CDP-diacylglycerol--glycerol-3-phosphate 3-phosphatidyltransferase synthesizes phosphatidylglycerophosphate (PGP). Sixth, phosphatidylglycerophosphatase and protein-tyrosine phosphatase dephosphorylates PGP to form phosphatidylglycerol (PG). Last, cardiolipin synthase catalyzes the synthesis of cardiolipin by transferring a phosphatidyl group from a second CDP-diacylglycerol to PG. It requires a divalent metal cation cofactor.

References:
PMID 15057822, PMID 22673903, PMID 15489334, PMID 15632090